Methionine Metabolism in Achromobacter xylosoxidans
Subsystem of Achromobacter xylosoxidans GCA_001276025.1 (cristalzucsd/Achromobacter_xylosoxidans), a genome-scale metabolic model of Achromobacter xylosoxidans. It holds 17 reactions and 20 genes.
The model file names no subsystems; reactions are grouped by the subsystem or pathway that their identifiers have in BiGG, VMH, KEGG or MetaCyc, so a group may be only a fragment of its pathway.

- L-Homoserine + Succinyl-CoA → O-Succinyl-L-homoserine + CoA in the cytoplasm. Homoserine O-succinyltransferase (EC 2.3.1.46), no gene assigned. Rhea 22010, 22011; KEGG R01777; MetaNetX MNXR100741.
- L-Cysteine + O-Succinyl-L-homoserine → H+ + L-Cystathionine + Succinate in the cytoplasm. O-succinylhomoserine lyase (L-cysteine) (EC 2.5.1.48), encoded by G_KOQ32212__46__1 [KOQ32212.1]. Rhea 20398, 20399; KEGG R03260; MetaNetX MNXR104380.
- L-Cystathionine + H2O → Ammonium + Pyruvate + L-Homocysteine in the cytoplasm. Cystathionine b-lyase (EC 4.4.1.8), encoded by G_KOQ34753__46__1 [KOQ34753.1] or G_KOQ32492__46__1 [KOQ32492.1] or G_KOQ33477__46__1 [KOQ33477.1] or G_KOQ33842__46__1 [KOQ33842.1]. Rhea 13967, 13965; KEGG R01286; MetaNetX MNXR96469.
- 5-Methyltetrahydrofolate + L-Homocysteine → H+ + L-Methionine + 5,6,7,8-Tetrahydrofolate in the cytoplasm. Methionine synthase (EC 2.1.1.13), encoded by G_KOQ35294__46__1 [KOQ35294.1] or G_KOQ31717__46__1 [KOQ31717.1] or G_KOQ32513__46__1 [KOQ32513.1] or G_KOQ33909__46__1 [KOQ33909.1]. Rhea 11173, 11175; KEGG R00946; MetaNetX MNXR101481.
- L-Methionine + ATP + H2O → Phosphate + S-Adenosyl-L-methionine + Diphosphate in the cytoplasm. Methionine adenosyltransferase (EC 2.5.1.6), encoded by G_KOQ34841__46__1 [KOQ34841.1]. Rhea 21082, 21081; KEGG R00177; MetaNetX MNXR101407.
- L-Methionine + Hydrogen peroxide → H2O + L-methionine-R-sulfoxide in the cytoplasm. Methionine oxidation 2 (spontaneous), encoded by G_KOQ18818__46__1 [KOQ18818.1] or G_KOQ35237__46__1 [KOQ35237.1]. MetaNetX MNXR138590.
- Reduced thioredoxin + L-methionine-R-sulfoxide → L-Methionine + Oxidized thioredoxin + H2O in the cytoplasm. L-methionine-R-sulfoxide reductase (EC 1.8.4.14), encoded by G_KOQ35602__46__1 [KOQ35602.1] or G_KOQ32318__46__1 [KOQ32318.1] or G_KOQ31885__46__1 [KOQ31885.1] or (G_KOQ35602__46__1 [KOQ35602.1] and G_KOQ32318__46__1 [KOQ32318.1]) or G_KOQ19611__46__1 [KOQ19611.1] or G_KOQ18670__46__1 [KOQ18670.1]. KEGG R07608; MetaNetX MNXR138594.
- Acetyl-CoA + L-Methionine ⇌ H+ + N-Acetylmethionine + CoA in the cytoplasm. L-amino acid N-acyltransferase, encoded by G_KOQ22906__46__1 [KOQ22906.1].
- L-Methionine + Hydrogen peroxide → H2O + L-Methionine Sulfoxide in the cytoplasm. Methionine oxidation (spontaneous), encoded by G_KOQ32267__46__1 [KOQ32267.1]. MetaNetX MNXR101479.
- Reduced thioredoxin + L-Methionine Sulfoxide → L-Methionine + Oxidized thioredoxin + H2O in the cytoplasm. L-methionine-S-oxide reductase (EC 1.8.4.14, 1.8.4.13), encoded by G_KOQ35602__46__1 [KOQ35602.1] or G_KOQ32318__46__1 [KOQ32318.1] or G_KOQ31885__46__1 [KOQ31885.1] or (G_KOQ35602__46__1 [KOQ35602.1] and G_KOQ32318__46__1 [KOQ32318.1]) or G_KOQ19611__46__1 [KOQ19611.1] or G_KOQ18670__46__1 [KOQ18670.1]. KEGG R02025; MetaNetX MNXR101484.
- S-Adenosyl-L-homocysteine + H2O → S-Ribosyl-L-homocysteine + Adenine in the cytoplasm. S-adenosylhomocysteine nucleosidase (EC 3.2.2.9), no gene assigned. Rhea 17806, 17808; KEGG R00194; MetaNetX MNXR95625.
- S-Ribosyl-L-homocysteine → 4,5-dihydroxy-2,3-pentanedione + L-Homocysteine in the cytoplasm. S-ribosylhomocysteine cleavage enzyme (EC 4.4.1.21), no gene assigned. Rhea 17754, 17753; KEGG R01291; MetaNetX MNXR104026.
- 4,5-dihydroxy-2,3-pentanedione + ATP → H+ + ADP + (4S)-4-hydroxy-5-phosphonooxypentane-2,3-dione in the cytoplasm. Autoinducer-2 kinase, encoded by G_KOQ35103__46__1 [KOQ35103.1].
- (4S)-4-hydroxy-5-phosphonooxypentane-2,3-dione → 3-hydroxy-5-phosphonooxypentane-2,4-dione in the cytoplasm. Phospho-AI-2 isomerase, no gene assigned.
- 3-hydroxy-5-phosphonooxypentane-2,4-dione + CoA → Dihydroxyacetone phosphate + Acetyl-CoA in the cytoplasm. 3-hydroxy-2,4-pentadione 5-phosphate thiolase, no gene assigned.
- 4,5-dihydroxy-2,3-pentanedione → (2R,4S)-2-methyl-2,4-dihydroxydihydrofuran-3-one in the cytoplasm. 4,5-dihydroxy-2,3-pentanedione cyclization (spontaneous), spontaneous (no gene). Rhea 35157, 35158; MetaNetX MNXR97442.
- (2R,4S)-2-methyl-2,4-dihydroxydihydrofuran-3-one + H2O → (2R,4S)-2-methyl-2,3,3,4-tetrahydroxytetrahydrofuran in the cytoplasm. (2R,4S)-2-methyl-2,3,3,4-tetrahydroxytetrahydrofuran synthesis (spontaneous), spontaneous (no gene). Rhea 35161, 35162; MetaNetX MNXR101756.